One subsystem of SRR9222086.asm1 (Gibbons-Lab/2021_microbiome_course_data), a genome-scale metabolic model of an organism or community that the file does not name: 5 reactions and 2 genes.
The model file names no subsystems; reactions are grouped by the subsystem or pathway that their identifiers have in BiGG, VMH, KEGG or MetaCyc, so a group may be only a fragment of its pathway.

1. Dehydroshikimate dehydratase, EC 4.2.1.118
   3-Dehydroshikimate => 3,4-Dihydroxybenzoate + H2O  (cytosol)

2. Protocatechuate 3 4 dioxygenase, EC 1.13.11.3
   3,4-Dihydroxybenzoate + O2 => Cis,cis-Butadiene-1,2,4-tricarboxylate + 2 H+  (cytosol)

3. 3 carboxy cis cis muconate cycloisomerase, EC 5.5.1.2
   Cis,cis-Butadiene-1,2,4-tricarboxylate + H+ => 4-Carboxymuconolactone  (cytosol)
   Genes: k141_47_96

4. 3-oxoadipate enol-lactone hydrolase, EC 3.1.1.24
   5-Oxo-4,5-dihydrofuran-2-acetate + H2O => 3-Oxoadipate + H+  (cytosol)
   Genes: k141_235_73

5. 3-oxoadipate CoA-transferase, EC 2.8.3.6
   3-Oxoadipate + Succinyl-CoA => 3-Oxoadipyl-CoA + Succinate  (cytosol)

Genes: k141_47_96, k141_235_73

Subsystem: Aromatic Compounds Degradation, B Ketoadipate pathway